Microbial metabolism in diverse environments - Aeromonas hydrophila J-1 (part 1 of 2)
KEGG pathway ahj01120
Organism: Aeromonas hydrophila J-1 (Prokaryotes > Bacteria > other Gammaproteobacteria > Aeromonas)
Projected from a reference pathway through KEGG orthologs, so not all of it need apply to this organism.
Class: Pathway map

[Pentose phosphate pathway, non-oxidative phase, fructose-6P => ribose-5P (module M00007, complete in this genome)]
1) D-Fructose 6-phosphate + D-Glyceraldehyde 3-phosphate <=> D-Erythrose 4-phosphate + D-Xylulose 5-phosphate (R01067, EC 2.2.1.1). Catalysed by transketolase: V469_05835.
2) D-Erythrose 4-phosphate + D-Fructose 6-phosphate <=> Sedoheptulose 7-phosphate + D-Glyceraldehyde 3-phosphate. Sedoheptulose 7-phosphate + D-Glyceraldehyde 3-phosphate <=> D-Erythrose 4-phosphate + D-Fructose 6-phosphate (R08575, EC 2.2.1.2). Catalysed by transaldolase: V469_05760.
3) Sedoheptulose 7-phosphate + D-Glyceraldehyde 3-phosphate <=> D-Ribose 5-phosphate + D-Xylulose 5-phosphate (R01641, EC 2.2.1.1). Catalysed by transketolase: V469_05835.
4) D-Xylulose 5-phosphate <=> D-Ribulose 5-phosphate. D-Ribulose 5-phosphate <=> D-Xylulose 5-phosphate (R01529, EC 5.1.3.1). Catalysed by ribulose-phosphate 3-epimerase: V469_05530.
5) D-Ribulose 5-phosphate <=> D-Ribose 5-phosphate. D-Ribose 5-phosphate <=> D-Ribulose 5-phosphate (R01056, EC 5.3.1.6). Catalysed by ribose 5-phosphate isomerase A: V469_08130.

[Methylcitrate cycle (module M00982, complete in this genome)]
1) Oxaloacetate + Propanoyl-CoA <=> 2-Methylcitrate. 2-Methylcitrate + CoA <=> Propanoyl-CoA + Oxaloacetate + H2O (R00931, EC 2.3.3.5). Catalysed by 2-methylcitrate synthase: V469_11450.
2) 2-Methylcitrate <=> 2-Methyl-trans-aconitate. Reaction R11263. No gene is listed for this step.
3) 2-Methyl-trans-aconitate <=> (Z)-But-2-ene-1,2,3-tricarboxylate. Reaction R11264. No gene is listed for this step.
* Alternative to steps 2-3: 2-Methylcitrate <=> (Z)-But-2-ene-1,2,3-tricarboxylate. 2-Methylcitrate <=> (Z)-But-2-ene-1,2,3-tricarboxylate + H2O (R04424, EC 4.2.1.79). Catalysed by 2-methylcitrate dehydratase: prpD (V469_11455).
4) (Z)-But-2-ene-1,2,3-tricarboxylate <=> (2S,3R)-3-Hydroxybutane-1,2,3-tricarboxylate. (2S,3R)-3-Hydroxybutane-1,2,3-tricarboxylate <=> (Z)-But-2-ene-1,2,3-tricarboxylate + H2O (R04425, EC 4.2.1.99). Catalysed by aconitate hydratase 2 / 2-methylisocitrate dehydratase: V469_02180.
5) (2S,3R)-3-Hydroxybutane-1,2,3-tricarboxylate <=> Succinate. (2S,3R)-3-Hydroxybutane-1,2,3-tricarboxylate <=> Pyruvate + Succinate (R00409, EC 4.1.3.30). Catalysed by isocitrate/methylisocitrate lyase: V469_07405; methylisocitrate lyase: prpB (V469_11445).
6) Succinate <=> Fumarate. Quinone + Succinate <=> Hydroquinone + Fumarate (R02164, EC 1.3.5.1). Catalysed by succinate dehydrogenase flavoprotein subunit: sdhA (V469_12695); succinate dehydrogenase iron-sulfur subunit: sdhB (V469_12690); succinate dehydrogenase cytochrome b subunit: V469_12705; succinate dehydrogenase membrane anchor subunit: sdhD (V469_12700); succinate dehydrogenase flavoprotein subunit: V469_05415; succinate dehydrogenase iron-sulfur subunit: V469_05410; succinate dehydrogenase subunit C: V469_05405; succinate dehydrogenase subunit D: V469_05400.
7) Fumarate <=> (S)-Malate. (S)-Malate <=> Fumarate + H2O (R01082, EC 4.2.1.2). Catalysed by fumarate hydratase, class I: V469_12300; fumarate hydratase, class II: V469_04990.
8) (S)-Malate <=> Oxaloacetate. (S)-Malate + NAD+ <=> Oxaloacetate + NADH + H+ (R00342, EC 1.1.1.37). Catalysed by malate dehydrogenase: V469_19785.

[Assimilatory sulfate reduction, sulfate => H2S (module M00176, complete in this genome)]
1) Sulfate <=> Adenylyl sulfate. ATP + Sulfate <=> Diphosphate + Adenylyl sulfate (R00529, EC 2.7.7.4). Catalysed by sulfate adenylyltransferase subunit 1: V469_03660; sulfate adenylyltransferase subunit 2: V469_03655.
2) Adenylyl sulfate <=> 3'-Phosphoadenylyl sulfate. ATP + Adenylyl sulfate <=> ADP + 3'-Phosphoadenylyl sulfate (R00509, EC 2.7.1.25). Catalysed by adenylylsulfate kinase: V469_03670.
3) 3'-Phosphoadenylyl sulfate <=> Sulfite. Thioredoxin + 3'-Phosphoadenylyl sulfate <=> Thioredoxin disulfide + Sulfite + Adenosine 3',5'-bisphosphate (R02021, EC 1.8.4.8). Catalysed by phosphoadenosine phosphosulfate reductase: V469_04590.
4) Sulfite <=> Hydrogen sulfide. Hydrogen sulfide + 3 NADP+ + 3 H2O <=> Sulfite + 3 NADPH + 3 H+ (R00858, EC 1.8.1.2). Catalysed by sulfite reductase (NADPH) flavoprotein alpha-component: V469_04600; sulfite reductase (NADPH) hemoprotein beta-component: V469_04595; anaerobic sulfite reductase subunit C: V469_08910; anaerobic sulfite reductase subunit A: V469_08920; anaerobic sulfite reductase subunit B: V469_08915.

[Dissimilatory nitrate reduction, nitrate => ammonia (module M00530, complete in this genome)]
1) Nitrate => Nitrite. Nitrite + Acceptor + H2O <=> Nitrate + Reduced acceptor (R00798, EC 1.7.99.-). Catalysed by assimilatory nitrate reductase catalytic subunit: V469_04380; nitrate reductase (cytochrome): V469_14480; nitrate reductase (cytochrome), electron transfer subunit: V469_14465. Alternatively: 2 Ferrocytochrome + Nitrate <=> 2 Ferricytochrome + Nitrite + H2O (R03071, EC 1.9.6.1). Catalysed by nitrate reductase (cytochrome): V469_14480.
2) Nitrite <=> Ammonia. Ammonia + 3 NAD+ + 2 H2O <=> Nitrite + 3 NADH + 3 H+ (R00787, EC 1.7.1.15). Catalysed by nitrite reductase (NADH) large subunit: V469_00845, V469_04410; nitrite reductase (NADH) small subunit: nirD (V469_00835), V469_04415. Alternatively: Ammonia + 2 H2O + 6 Ferricytochrome c <=> Nitrite + 6 Ferrocytochrome c + 6 H+ (R05712, EC 1.7.2.2). Catalysed by nitrite reductase (cytochrome c-552): nrfA (V469_12460).

[Phosphate acetyltransferase-acetate kinase pathway, acetyl-CoA => acetate (module M00579, complete in this genome)]
1) Acetyl-CoA <=> Acetyl phosphate. Acetyl-CoA + Orthophosphate <=> CoA + Acetyl phosphate (R00230, EC 2.3.1.8). Catalysed by phosphate acetyltransferase: V469_18585; putative phosphotransacetylase: V469_16060.
2) Acetyl phosphate <=> Acetate. ATP + Acetate <=> ADP + Acetyl phosphate (R00315, EC 2.7.2.1). Catalysed by acetate kinase: V469_03560, V469_18580.

[Reductive pentose phosphate cycle (Calvin cycle) (module M00165, partly present)]
1) CO2 + D-Ribulose 1,5-bisphosphate <=> 3-Phospho-D-glycerate. Reaction R00024. No gene is listed for this step.
2) 3-Phospho-D-glycerate <=> 3-Phospho-D-glyceroyl phosphate. ATP + 3-Phospho-D-glycerate <=> ADP + 3-Phospho-D-glyceroyl phosphate (R01512, EC 2.7.2.3). Catalysed by phosphoglycerate kinase: V469_19145.
3) 3-Phospho-D-glyceroyl phosphate <=> D-Glyceraldehyde 3-phosphate. D-Glyceraldehyde 3-phosphate + Orthophosphate + NAD+ <=> 3-Phospho-D-glyceroyl phosphate + NADH + H+ (R01061, EC 1.2.1.12). Catalysed by glyceraldehyde 3-phosphate dehydrogenase (phosphorylating): V469_03400, V469_04640.
4) D-Glyceraldehyde 3-phosphate <=> Glycerone phosphate (R01015, EC 5.3.1.1). Catalysed by triosephosphate isomerase (TIM): V469_04915, V469_12035.
5) D-Glyceraldehyde 3-phosphate + Glycerone phosphate <=> D-Fructose 1,6-bisphosphate. D-Fructose 1,6-bisphosphate <=> Glycerone phosphate + D-Glyceraldehyde 3-phosphate (R01068, EC 4.1.2.13). Catalysed by fructose-bisphosphate aldolase, class II: V469_19140.
6) D-Fructose 1,6-bisphosphate <=> D-Fructose 6-phosphate. D-Fructose 1,6-bisphosphate + H2O <=> D-Fructose 6-phosphate + Orthophosphate (R00762, EC 3.1.3.11). Catalysed by fructose-1,6-bisphosphatase II: V469_20785; fructose-1,6-bisphosphatase I: V469_09760.
7) D-Fructose 6-phosphate + D-Glyceraldehyde 3-phosphate <=> D-Erythrose 4-phosphate + D-Xylulose 5-phosphate. Reaction R01067 (V469_05835), as in step 1 of module M00007.
8) D-Erythrose 4-phosphate + Glycerone phosphate <=> Sedoheptulose 1,7-bisphosphate. Sedoheptulose 1,7-bisphosphate <=> Glycerone phosphate + D-Erythrose 4-phosphate (R01829, EC 4.1.2.13). Catalysed by fructose-bisphosphate aldolase, class II: V469_19140.
9) From the product of step 7: D-Erythrose 4-phosphate + D-Fructose 6-phosphate <=> Sedoheptulose 7-phosphate + D-Glyceraldehyde 3-phosphate. Reaction R08575 (V469_05760), as in step 2 of module M00007.
10) From the product of step 8: Sedoheptulose 1,7-bisphosphate <=> Sedoheptulose 7-phosphate. Reaction R01845. No gene is listed for this step.
11) Sedoheptulose 7-phosphate + D-Glyceraldehyde 3-phosphate <=> D-Ribose 5-phosphate + D-Xylulose 5-phosphate. Reaction R01641 (V469_05835), as in step 3 of module M00007.
12) D-Ribose 5-phosphate <=> D-Ribulose 5-phosphate. Reaction R01056 (V469_08130), as in step 5 of module M00007.
13) From the product of step 11: D-Xylulose 5-phosphate <=> D-Ribulose 5-phosphate. Reaction R01529 (V469_05530), as in step 4 of module M00007.
14) D-Ribulose 5-phosphate <=> D-Ribulose 1,5-bisphosphate. ATP + D-Ribulose 5-phosphate <=> ADP + D-Ribulose 1,5-bisphosphate (R01523, EC 2.7.1.19). Catalysed by phosphoribulokinase: V469_17865.

[Reductive citrate cycle (Arnon-Buchanan cycle) (module M00173, partly present)]
1) Acetyl-CoA <=> Pyruvate. 2 Reduced ferredoxin + Acetyl-CoA + CO2 + 2 H+ <=> 2 Oxidized ferredoxin + Pyruvate + CoA (R01196, EC 1.2.7.1). Catalysed by pyruvate-ferredoxin/flavodoxin oxidoreductase: V469_05585, V469_14945. Alternatively: Pyruvate + CoA + Oxidized flavodoxin <=> Acetyl-CoA + CO2 + Reduced flavodoxin (R10866, EC 1.2.8.1). Catalysed by pyruvate-ferredoxin/flavodoxin oxidoreductase: V469_05585, V469_14945.
2) Pyruvate <=> Phosphoenolpyruvate. ATP + Pyruvate + H2O <=> AMP + Phosphoenolpyruvate + Orthophosphate (R00199, EC 2.7.9.2). Catalysed by pyruvate, water dikinase: V469_08310.
3) Phosphoenolpyruvate <=> Oxaloacetate. Orthophosphate + Oxaloacetate <=> H2O + Phosphoenolpyruvate + CO2 (R00345, EC 4.1.1.31). Catalysed by phosphoenolpyruvate carboxylase: V469_20140.
4) Oxaloacetate <=> (S)-Malate. Reaction R00342 (V469_19785), as in step 8 of module M00982.
5) (S)-Malate <=> Fumarate. Reaction R01082 (V469_12300, V469_04990), as in step 7 of module M00982.
6) Fumarate <=> Succinate. Reaction R02164 (sdhA, sdhB, V469_12705, sdhD, V469_05415, V469_05410, V469_05405, V469_05400), as in step 6 of module M00982.
7) Succinate <=> Succinyl-CoA. ATP + Succinate + CoA <=> ADP + Orthophosphate + Succinyl-CoA (R00405, EC 6.2.1.5). Catalysed by succinyl-CoA synthetase alpha subunit: V469_12670; succinyl-CoA synthetase beta subunit: sucC (V469_12675).
8) Succinyl-CoA <=> 2-Oxoglutarate. Reaction R01197. No gene is listed for this step.
9) 2-Oxoglutarate <=> Isocitrate. Isocitrate + NADP+ <=> 2-Oxoglutarate + CO2 + NADPH + H+ (R00267, EC 1.1.1.42). Catalysed by isocitrate dehydrogenase: V469_15505.
10) Isocitrate <=> cis-Aconitate. Isocitrate <=> cis-Aconitate + H2O (R01900, EC 4.2.1.3). Catalysed by aconitate hydratase 2 / 2-methylisocitrate dehydratase: V469_02180.
11) cis-Aconitate <=> Citrate. Citrate <=> cis-Aconitate + H2O (R01325, EC 4.2.1.3). Catalysed by aconitate hydratase 2 / 2-methylisocitrate dehydratase: V469_02180.
12) Citrate <=> (3S)-Citryl-CoA. Reaction R01322. No gene is listed for this step.
13) (3S)-Citryl-CoA <=> Oxaloacetate + Acetyl-CoA. Reaction R00354. No gene is listed for this step.

[Pentose phosphate pathway (Pentose phosphate cycle) (module M00004, partly present)]
1) beta-D-Glucose 6-phosphate <=> D-Glucono-1,5-lactone 6-phosphate. Reaction R02736 or R10907. No gene is listed for this step.
2) D-Glucono-1,5-lactone 6-phosphate <=> 6-Phospho-D-gluconate. D-Glucono-1,5-lactone 6-phosphate + H2O <=> 6-Phospho-D-gluconate (R02035, EC 3.1.1.31). Catalysed by 6-phosphogluconolactonase: V469_06215.
3) 6-Phospho-D-gluconate <=> D-Ribulose 5-phosphate. Reaction R01528 or R10221. No gene is listed for this step.
4) D-Ribulose 5-phosphate <=> D-Xylulose 5-phosphate. Reaction R01529 (V469_05530), as in step 4 of module M00007.
5) From the product of step 3: D-Ribulose 5-phosphate <=> D-Ribose 5-phosphate. Reaction R01056 (V469_08130), as in step 5 of module M00007.
6) D-Ribose 5-phosphate + D-Xylulose 5-phosphate <=> Sedoheptulose 7-phosphate + D-Glyceraldehyde 3-phosphate. Reaction R01641 (V469_05835), as in step 3 of module M00007.
7) Sedoheptulose 7-phosphate + D-Glyceraldehyde 3-phosphate <=> D-Erythrose 4-phosphate + D-Fructose 6-phosphate. Reaction R08575 (V469_05760), as in step 2 of module M00007.
8) D-Erythrose 4-phosphate + D-Xylulose 5-phosphate <=> D-Fructose 6-phosphate + D-Glyceraldehyde 3-phosphate. Reaction R01067 (V469_05835), as in step 1 of module M00007.
9) D-Fructose 6-phosphate <=> alpha-D-Glucose 6-phosphate. alpha-D-Glucose 6-phosphate <=> D-Fructose 6-phosphate (R13199, EC 5.3.1.9). Catalysed by glucose-6-phosphate isomerase: pgi (V469_22445); glucose-6-phosphate isomerase, archaeal: V469_11850.
10) alpha-D-Glucose 6-phosphate <=> beta-D-Glucose 6-phosphate (R02739, EC 5.1.3.15, 5.3.1.9). Catalysed by glucose-6-phosphate 1-epimerase: V469_03395; glucose-6-phosphate isomerase: pgi; glucose-6-phosphate isomerase, archaeal: V469_11850.

[Lysine degradation, bacteria, L-lysine => glutarate => succinate/acetyl-CoA (module M00957, partly present)]
1) L-Lysine <=> 5-Aminopentanamide. Reaction R00449. No gene is listed for this step.
2) 5-Aminopentanamide <=> 5-Aminopentanoate. Reaction R02273. No gene is listed for this step.
3) 5-Aminopentanoate <=> 5-Oxopentanoate. 5-Aminopentanoate + 2-Oxoglutarate <=> 5-Oxopentanoate + L-Glutamate (R02274, EC 2.6.1.48). Catalysed by 4-aminobutyrate aminotransferase / (S)-3-amino-2-methylpropionate transaminase / 5-aminovalerate transaminase: V469_06535.
4) 5-Oxopentanoate <=> Glutarate. 5-Oxopentanoate + NAD+ + H2O <=> Glutarate + NADH + H+ (R02401, EC 1.2.1.20). Catalysed by succinate-semialdehyde dehydrogenase / glutarate-semialdehyde dehydrogenase: gabD (V469_06540).
5) Glutarate + 2-Oxoglutarate <=> (S)-2-Hydroxyglutarate + Succinate. Reaction R12216. No gene is listed for this step.
6) (S)-2-Hydroxyglutarate <=> 2-Oxoglutarate. Reaction R12217. No gene is listed for this step.
7) From the product of step 4: Glutarate <=> Glutaryl-CoA. Glutarate + Succinyl-CoA <=> Glutaryl-CoA + Succinate (R13035, EC 2.8.3.-). Catalysed by glutaryl-CoA transferase: V469_16510.
8) Glutaryl-CoA <=> Crotonoyl-CoA. Glutaryl-CoA + Electron-transferring flavoprotein <=> Crotonoyl-CoA + Reduced electron-transferring flavoprotein + CO2 (R02488, EC 1.3.8.6). Catalysed by glutaryl-CoA dehydrogenase: V469_16515.
9) Crotonoyl-CoA <=> (S)-3-Hydroxybutanoyl-CoA. (S)-3-Hydroxybutanoyl-CoA <=> Crotonoyl-CoA + H2O (R03026, EC 4.2.1.17). Catalysed by 3-hydroxyacyl-CoA dehydrogenase / enoyl-CoA hydratase / 3-hydroxybutyryl-CoA epimerase: fadJ (V469_10405); 3-hydroxyacyl-CoA dehydrogenase / enoyl-CoA hydratase / 3-hydroxybutyryl-CoA epimerase / enoyl-CoA isomerase: fadB (V469_22525).
10) (S)-3-Hydroxybutanoyl-CoA <=> Acetoacetyl-CoA. (S)-3-Hydroxybutanoyl-CoA + NAD+ <=> Acetoacetyl-CoA + NADH + H+ (R01975, EC 1.1.1.35). Catalysed by 3-hydroxyacyl-CoA dehydrogenase / enoyl-CoA hydratase / 3-hydroxybutyryl-CoA epimerase: fadJ; 3-hydroxyacyl-CoA dehydrogenase / enoyl-CoA hydratase / 3-hydroxybutyryl-CoA epimerase / enoyl-CoA isomerase: fadB.
11) Acetoacetyl-CoA <=> Acetyl-CoA. 2 Acetyl-CoA <=> CoA + Acetoacetyl-CoA (R00238, EC 2.3.1.16, 2.3.1.9). Catalysed by acetyl-CoA C-acetyltransferase: V469_10340; acetyl-CoA acyltransferase: V469_10400, fadA (V469_22530).

[Formaldehyde assimilation, serine pathway (module M00346, partly present)]
1) Glycine <=> L-Serine. 5,10-Methylenetetrahydrofolate + Glycine + H2O <=> Tetrahydrofolate + L-Serine (R00945, EC 2.1.2.1). Catalysed by glycine hydroxymethyltransferase: V469_04775.
2) L-Serine <=> Hydroxypyruvate. Reaction R00588. No gene is listed for this step.
3) Hydroxypyruvate <=> D-Glycerate. D-Glycerate + NAD+ <=> Hydroxypyruvate + NADH + H+ (R01388, EC 1.1.1.29). Catalysed by glycerate dehydrogenase: V469_05305.
4) D-Glycerate <=> 2-Phospho-D-glycerate. D-Glycerate + ATP <=> 2-Phospho-D-glycerate + ADP (R08572, EC 2.7.1.165). Catalysed by glycerate 2-kinase: V469_19870.
5) 2-Phospho-D-glycerate <=> Phosphoenolpyruvate. 2-Phospho-D-glycerate <=> Phosphoenolpyruvate + H2O (R00658, EC 4.2.1.11). Catalysed by enolase 1/2/3: eno (V469_18945).
6) Phosphoenolpyruvate <=> Oxaloacetate. Reaction R00345 (V469_20140), as in step 3 of module M00173.
7) Oxaloacetate <=> (S)-Malate. Reaction R00342 (V469_19785), as in step 8 of module M00982.
8) (S)-Malate <=> L-Malyl-CoA. Reaction R01256. No gene is listed for this step.
9) L-Malyl-CoA <=> Glyoxylate. Reaction R00473. No gene is listed for this step.
10) Glyoxylate <=> Glycine. Reaction R00588. No gene is listed for this step.

[Lysine degradation, bacteria, L-lysine => succinate (module M00956, partly present)]
1) L-Lysine <=> Cadaverine. L-Lysine <=> Cadaverine + CO2 (R00462, EC 4.1.1.18). Catalysed by lysine decarboxylase: V469_16780.
2) Cadaverine <=> 5-Aminopentanal. Reaction R12214. No gene is listed for this step.
3) 5-Aminopentanal <=> 5-Aminopentanoate. 5-Aminopentanal + NAD+ + H2O <=> 5-Aminopentanoate + NADH + H+ (R12215, EC 1.2.1.19). Catalysed by aminobutyraldehyde dehydrogenase: V469_02375.
4) 5-Aminopentanoate <=> 5-Oxopentanoate. Reaction R02274 (V469_06535), as in step 3 of module M00957.
5) 5-Oxopentanoate <=> Glutarate. Reaction R02401 (gabD), as in step 4 of module M00957.
6) Glutarate + 2-Oxoglutarate <=> (S)-2-Hydroxyglutarate + Succinate. Reaction R12216. No gene is listed for this step.
7) (S)-2-Hydroxyglutarate <=> 2-Oxoglutarate. Reaction R12217. No gene is listed for this step.

[Entner-Doudoroff pathway, glucose-6P => glyceraldehyde-3P + pyruvate (module M00008, partly present)]
1) beta-D-Glucose 6-phosphate <=> D-Glucono-1,5-lactone 6-phosphate. Reaction R02736. No gene is listed for this step.
2) D-Glucono-1,5-lactone 6-phosphate <=> 6-Phospho-D-gluconate. Reaction R02035 (V469_06215), as in step 2 of module M00004.
3) 6-Phospho-D-gluconate <=> 2-Dehydro-3-deoxy-6-phospho-D-gluconate. 6-Phospho-D-gluconate <=> 2-Dehydro-3-deoxy-6-phospho-D-gluconate + H2O (R02036, EC 4.2.1.12). Catalysed by phosphogluconate dehydratase: V469_21790.
4) 2-Dehydro-3-deoxy-6-phospho-D-gluconate <=> D-Glyceraldehyde 3-phosphate + Pyruvate (R05605, EC 4.1.2.14). Catalysed by 2-dehydro-3-deoxyphosphogluconate aldolase / (4S)-4-hydroxy-2-oxoglutarate aldolase: V469_21785.

[Further reactions]
* Acetyl-CoA <=> Malonyl-CoA. ATP + Acetyl-CoA + HCO3- <=> ADP + Orthophosphate + Malonyl-CoA (R00742, EC 6.4.1.2). Catalysed by acetyl-CoA carboxylase, biotin carboxylase subunit: V469_04710; acetyl-CoA carboxylase carboxyl transferase subunit alpha: V469_16795; acetyl-CoA carboxylase carboxyl transferase subunit beta: V469_08395; acetyl-CoA carboxylase biotin carboxyl carrier protein: V469_04715.
* 3-Hydroxypropionyl-CoA <=> Propenoyl-CoA. 3-Hydroxypropionyl-CoA <=> Propenoyl-CoA + H2O (R03045, EC 4.2.1.17). Catalysed by 3-hydroxyacyl-CoA dehydrogenase / enoyl-CoA hydratase / 3-hydroxybutyryl-CoA epimerase: fadJ; 3-hydroxyacyl-CoA dehydrogenase / enoyl-CoA hydratase / 3-hydroxybutyryl-CoA epimerase / enoyl-CoA isomerase: fadB.
* Propenoyl-CoA <=> Propanoyl-CoA. Propanoyl-CoA + NADP+ <=> Propenoyl-CoA + NADPH + H+ (R00919, EC 1.3.1.-). Catalysed by acrylyl-CoA reductase (NADPH): V469_22340.
* Acetaldehyde <=> Acetyl-CoA. Acetaldehyde + CoA + NAD+ <=> Acetyl-CoA + NADH + H+ (R00228, EC 1.2.1.10). Catalysed by acetaldehyde dehydrogenase (acetylating): V469_16030; acetaldehyde dehydrogenase / alcohol dehydrogenase: V469_08710.
* Acetoacetyl-CoA <=> (R)-3-Hydroxybutanoyl-CoA. (R)-3-Hydroxybutanoyl-CoA + NADP+ <=> Acetoacetyl-CoA + NADPH + H+ (R01977, EC 1.1.1.36). Catalysed by acetoacetyl-CoA reductase: V469_12565.
* Oxaloacetate + Acetyl-CoA <=> Citrate. Citrate + CoA <=> Acetyl-CoA + H2O + Oxaloacetate (R00351, EC 2.3.3.1, 2.3.3.5). Catalysed by citrate synthase: gltA (V469_12710); 2-methylcitrate synthase: V469_11450.
* Isocitrate <=> Oxalosuccinate. Isocitrate + NADP+ <=> Oxalosuccinate + NADPH + H+ (R01899, EC 1.1.1.42). Catalysed by isocitrate dehydrogenase: V469_15505.
* Oxalosuccinate <=> 2-Oxoglutarate. Oxalosuccinate <=> 2-Oxoglutarate + CO2 (R00268, EC 1.1.1.42). Catalysed by isocitrate dehydrogenase: V469_15505.
* 2-Oxoglutarate <=> L-Glutamate. L-Glutamate + NADP+ + H2O <=> 2-Oxoglutarate + Ammonia + NADPH + H+ (R00248, EC 1.4.1.13, 1.4.1.4). Catalysed by glutamate dehydrogenase (NADP+): V469_14285; glutamate synthase (NADPH) large chain: gltB (V469_08255); glutamate synthase (NADPH) small chain: V469_08250.
* L-Lysine <=> D-Lysine (R00460, EC 5.1.1.10). Catalysed by amino-acid racemase: V469_03540; amino-acid racemase: V469_08760.
* 5-Carboxy-2-pentenoyl-CoA <=> (3S)-3-Hydroxyadipyl-CoA. 5-Carboxy-2-pentenoyl-CoA + H2O <=> (3S)-3-Hydroxyadipyl-CoA (R06942, EC 4.2.1.17). Catalysed by 3-hydroxyacyl-CoA dehydrogenase / enoyl-CoA hydratase / 3-hydroxybutyryl-CoA epimerase: fadJ; 3-hydroxyacyl-CoA dehydrogenase / enoyl-CoA hydratase / 3-hydroxybutyryl-CoA epimerase / enoyl-CoA isomerase: fadB.
* (3S)-3-Hydroxyadipyl-CoA <=> 3-Oxoadipyl-CoA. (3S)-3-Hydroxyadipyl-CoA + NAD+ <=> 3-Oxoadipyl-CoA + NADH + H+ (R06941, EC 1.1.1.35). Catalysed by 3-hydroxyacyl-CoA dehydrogenase / enoyl-CoA hydratase / 3-hydroxybutyryl-CoA epimerase: fadJ; 3-hydroxyacyl-CoA dehydrogenase / enoyl-CoA hydratase / 3-hydroxybutyryl-CoA epimerase / enoyl-CoA isomerase: fadB.
* 3-Oxoadipyl-CoA <=> Succinyl-CoA. Succinyl-CoA + Acetyl-CoA <=> CoA + 3-Oxoadipyl-CoA (R00829, EC 2.3.1.16). Catalysed by acetyl-CoA acyltransferase: V469_10400, fadA.
* Acetate <=> Acetyl-CoA. ATP + Acetate + CoA <=> AMP + Diphosphate + Acetyl-CoA (R00235, EC 6.2.1.1). Catalysed by acetyl-CoA synthetase: V469_04730.
* CO2 <=> Formate. CO2 + Hydrogen <=> Formate (R12754, EC 1.17.98.5). Catalysed by formate dehydrogenase (hydrogenase) / hydrogen-dependent carbon dioxide reductase: V469_09400, V469_09405.
* Formate + Tetrahydrofolate <=> 10-Formyltetrahydrofolate. Tetrahydrofolate + Formate + ATP <=> ADP + Orthophosphate + 10-Formyltetrahydrofolate (R00943, EC 6.3.4.3). Catalysed by formate--tetrahydrofolate ligase: V469_14395.
* 10-Formyltetrahydrofolate <=> 5,10-Methenyltetrahydrofolate. 5,10-Methenyltetrahydrofolate + H2O <=> 10-Formyltetrahydrofolate + H+ (R01655, EC 3.5.4.9). Catalysed by methylenetetrahydrofolate dehydrogenase (NADP+) / methenyltetrahydrofolate cyclohydrolase: V469_13060.
* 5,10-Methenyltetrahydrofolate <=> 5,10-Methylenetetrahydrofolate. 5,10-Methylenetetrahydrofolate + NADP+ <=> 5,10-Methenyltetrahydrofolate + NADPH (R01220, EC 1.5.1.5). Catalysed by methylenetetrahydrofolate dehydrogenase (NADP+) / methenyltetrahydrofolate cyclohydrolase: V469_13060.
* 5,10-Methylenetetrahydrofolate <=> 5-Methyltetrahydrofolate. 5-Methyltetrahydrofolate + NAD+ <=> 5,10-Methylenetetrahydrofolate + NADH + H+ (R07168, EC 1.5.1.54). Catalysed by methylenetetrahydrofolate reductase (NADH): metF (V469_01710).
* (2R)-3-Sulfolactate <=> 3-Sulfopyruvate. (2R)-3-Sulfolactate + NAD+ <=> 3-Sulfopyruvate + NADH + H+ (R07136, EC 1.1.1.37). Catalysed by malate dehydrogenase: V469_19785.
* L-Aspartate <=> 4-Phospho-L-aspartate. ATP + L-Aspartate <=> ADP + 4-Phospho-L-aspartate (R00480, EC 2.7.2.4). Catalysed by aspartate kinase: V469_02905, V469_08945; bifunctional aspartokinase / homoserine dehydrogenase 1: thrA (V469_06420); bifunctional aspartokinase / homoserine dehydrogenase 2: V469_20150.
* 4-Phospho-L-aspartate <=> L-Aspartate 4-semialdehyde. L-Aspartate 4-semialdehyde + Orthophosphate + NADP+ <=> 4-Phospho-L-aspartate + NADPH + H+ (R02291, EC 1.2.1.11). Catalysed by aspartate-semialdehyde dehydrogenase: V469_08380, V469_12595.
* Ascorbate <=> L-Ascorbate 6-phosphate. Protein N(pi)-phospho-L-histidine + Ascorbate <=> Protein histidine + L-Ascorbate 6-phosphate (R07671, EC 2.7.1.194). Catalysed by ascorbate PTS system EIIA or EIIAB component: cmtB (V469_22350); ascorbate PTS system EIIB component: V469_22355; ascorbate PTS system EIIC component: V469_22360.
* L-Ribulose 5-phosphate <=> D-Xylulose 5-phosphate (R05850, EC 5.1.3.4). Catalysed by L-ribulose-5-phosphate 4-epimerase: araD (V469_12815).
* 3-Oxopropanoate <=> Acetyl-CoA. 3-Oxopropanoate + CoA + NAD+ <=> Acetyl-CoA + CO2 + NADH + H+ (R00705, EC 1.2.1.18, 1.2.1.27). Catalysed by malonate-semialdehyde dehydrogenase (acetylating) / methylmalonate-semialdehyde dehydrogenase: V469_07825, V469_09960, V469_22005.
* 3-Oxopropanoate <=> Acetyl-CoA. 3-Oxopropanoate + CoA + NADP+ <=> Acetyl-CoA + CO2 + NADPH + H+ (R00706, EC 1.2.1.18). Catalysed by malonate-semialdehyde dehydrogenase (acetylating) / methylmalonate-semialdehyde dehydrogenase: V469_07825, V469_09960, V469_22005.
* D-Fructose 6-phosphate <=> D-Fructose 1,6-bisphosphate. ATP + D-Fructose 6-phosphate <=> ADP + D-Fructose 1,6-bisphosphate (R00756, EC 2.7.1.11). Catalysed by 6-phosphofructokinase 1: V469_12040.
* Oxaloacetate <=> Phosphoenolpyruvate. ATP + Oxaloacetate <=> ADP + Phosphoenolpyruvate + CO2 (R00341, EC 4.1.1.49). Catalysed by phosphoenolpyruvate carboxykinase (ATP): V469_20280.
* (S)-Malate <=> Pyruvate + CO2. (S)-Malate + NADP+ <=> Pyruvate + CO2 + NADPH + H+ (R00216, EC 1.1.1.40). Catalysed by malate dehydrogenase (oxaloacetate-decarboxylating)(NADP+): V469_00650.
* 2-Oxo-2,3-dihydrofuran-5-acetate <=> 3-Oxoadipate. 2-Oxo-2,3-dihydrofuran-5-acetate + H2O <=> 3-Oxoadipate (R02991, EC 3.1.1.24). Catalysed by 3-oxoadipate enol-lactonase: V469_14420.
* 3-(Methylthio)propanoate <=> 3-(Methylthio)propanoyl-CoA. ATP + 3-(Methylthio)propanoate + CoA <=> AMP + Diphosphate + 3-(Methylthio)propanoyl-CoA (R10820, EC 6.2.1.44). Catalysed by 3-(methylthio)propionyl---CoA ligase: V469_10580.
* Acetaldehyde <=> Acetate. Acetaldehyde + NADP+ + H2O <=> Acetate + NADPH + H+ (R00711, EC 1.2.1.-). Catalysed by aldehyde dehydrogenase: V469_16525.
* Glycolate <=> Glyoxylate. Glycolate + NAD+ <=> Glyoxylate + NADH + H+ (R00717, EC 1.1.1.29). Catalysed by glycerate dehydrogenase: V469_05305.
* Fumarate + Acetoacetate <=> 4-Fumarylacetoacetate. Acetoacetate + Fumarate <=> 4-Fumarylacetoacetate + H2O (R01364, EC 3.7.1.2). Catalysed by fumarylacetoacetate (FAA) hydrolase: V469_08490.
* (S)-Malate <=> Glyoxylate. (S)-Malate + CoA <=> Acetyl-CoA + H2O + Glyoxylate (R00472, EC 2.3.3.9). Catalysed by malate synthase: V469_07410.
* Pyruvate <=> Phosphoenolpyruvate. ATP + Pyruvate <=> ADP + Phosphoenolpyruvate (R00200, EC 2.7.1.40). Catalysed by pyruvate kinase: V469_00145, V469_06230, V469_15950.
* Phosphonoacetaldehyde <=> Acetaldehyde. Phosphonoacetaldehyde + H2O <=> Acetaldehyde + Orthophosphate (R00747, EC 3.11.1.1). Catalysed by phosphonoacetaldehyde hydrolase: V469_12620.
